One subsystem of Bacteroides fragilis YCH46 SEED model (ModelSEED/ProjectNotebooks), a genome-scale metabolic model of Bacteroides fragilis YCH46: 6 reactions and 7 genes.

reaction | equation | compartment | EC | gene rule | PMID
2,3,4,5-Tetrahydrodipicolinate:NADP+ oxidoreductase | NADP + tetrahydrodipicolinate <-> NADPH + H+ + Dihydrodipicolinate | cytosol | 1.3.1.26 | peg.315 | -
LL-2,6-Diaminoheptanedioate 2-epimerase | LL-2,6-Diaminopimelate <-> meso-2,6-Diaminopimelate | cytosol | 5.1.1.7 | peg.2750 | -
meso-2,6-Diaminoheptanedioate carboxy-lyase | H+ + meso-2,6-Diaminopimelate -> CO2 + L-Lysine | cytosol | 4.1.1.20 | peg.3358 | -
meso-2,6-diaminoheptanedioate:NADP+ oxidoreductase (deaminating) | H2O + NADP + meso-2,6-Diaminopimelate <-> NADPH + NH3 + H+ + L-2-Amino-6-oxopimelate | cytosol | 1.4.1.16 | peg.3744 | -
L-Aspartate-4-semialdehyde hydro-lyase (adding pyruvate and | Pyruvate + L-Aspartate4-semialdehyde -> 2 H2O + H+ + Dihydrodipicolinate | cytosol | 4.2.1.52 | (peg.2248) or (peg.3993) | -
Acetyl-CoA:L-2,3,4,5-tetrahydrodipicolinate N2-acetyltransferase | H2O + Acetyl-CoA + tetrahydrodipicolinate <-> CoA + L-2-Acetamido-6-oxopimelate | cytosol | 2.3.1.89 | peg.2411 | -

Genes: peg.315, peg.3358, peg.3744, peg.2750, peg.2248, peg.3993, peg.2411

Subsystem: Lysine Biosynthesis DAP Pathway